One subsystem of The Consensus Genome-Scale Metabolic Model of Yeast (hongzhonglu/digital_cell_course), a genome-scale metabolic model of Saccharomyces cerevisiae S288C: 4 reactions and 5 genes.

reaction | equation | compartment | EC | gene rule | PMID
(R,R)-butanediol dehydrogenase | (R,R)-2,3-butanediol + NAD ⇌ (R)-acetoin + H+ + NADH | cytoplasm | 1.1.1.4 | BDH1 [YAL060W] | -
acetaldehyde condensation | 2 acetaldehyde → (R)-acetoin | cytoplasm | 4.1.1.-, 4.1.1.1, 4.1.1.43, 4.1.1.74 | PDC6 [YGR087C] or PDC1 [YLR044C] or PDC5 [YLR134W] | 12902239
Acetoacetate:CoA ligase (AMP-forming) | ATP + CoA + acetoacetate → acetoacetyl-CoA + AMP + diphosphate | cytoplasm | 6.2.1.16 | - | -
meso-2,3-butanediol dehydrogenase | NAD + meso-2,3-butanediol ⇌ H+ + NADH + acetoin | cytoplasm | 1.1.1.- | BDH2 [YAL061W] or BDH1 [YAL060W] | -

Subsystem: Butanoate metabolism